One subsystem of Model Exported from COBRA Toolbox (emilpaulitz/PCM), a genome-scale metabolic model of an organism or community that the file does not name: 27 reactions and 4 genes.

reaction | equation | compartment | EC | gene rule | PMID
monogalactosyldiacylglycerol synthase | UDP-alpha-D-galactose [chloroplast] + [GL0201] DG(16:0/16:0) [chloroplastMembrane] → Uridine diphosphate [chloroplast] + H+, proton [chloroplast] + [GL0501] MGDG(16:0/16:0) [chloroplastMembrane] | several | 2.4.1.46 | - | 11553816
palmitoyl-(glycerolipid) 7-desaturase | O2, oxygen [chloroplast] + 2 H+, proton [chloroplast] + 2 Reduced ferredoxin [chloroplast] + [GL0501] MGDG(16:0/16:0) [chloroplastMembrane] → 2 H2O, water [chloroplast] + 2 Oxidized ferredoxin [chloroplast] + [GL0501] MGDG(16:0/16:1(7Z)) [chloroplastMembrane] | several | 1.14.19.42 | ATAre_6_3G24930 | 15579662
palmitoyl-(glycerolipid) 7-desaturase | O2, oxygen [chloroplast] + 2 H+, proton [chloroplast] + 2 Reduced ferredoxin [chloroplast] + [GL0501] MGDG(16:0/16:1(7Z)) [chloroplastMembrane] → 2 H2O, water [chloroplast] + 2 Oxidized ferredoxin [chloroplast] + [GL0501] MGDG(16:1(7Z)/16:1(7Z)) [chloroplastMembrane] | several | 1.14.19.42 | ATAre_6_3G24930 | 15579662
omega-6 fatty acid desaturase, chloroplastic | O2, oxygen [chloroplast] + 2 H+, proton [chloroplast] + 2 Reduced ferredoxin [chloroplast] + [GL0501] MGDG(16:1(7Z)/16:1(7Z)) [chloroplastMembrane] → 2 H2O, water [chloroplast] + 2 Oxidized ferredoxin [chloroplast] + [GL0501] MGDG(16:1(7Z)/16:2(7Z,10Z)) [chloroplastMembrane] | several | 1.14.19.23 | ATAre_6_4G37940 | -
omega-6 fatty acid desaturase, chloroplastic | O2, oxygen [chloroplast] + 2 H+, proton [chloroplast] + 2 Reduced ferredoxin [chloroplast] + [GL0501] MGDG(16:1(7Z)/16:2(7Z,10Z)) [chloroplastMembrane] → 2 H2O, water [chloroplast] + 2 Oxidized ferredoxin [chloroplast] + [GL0501] MGDG(16:2(7Z,10Z)/16:2(7Z,10Z)) [chloroplastMembrane] | several | 1.14.19.23 | ATAre_6_4G37940 | -
sn-2 acyl-lipid omega-3 desaturase, chloroplastic | O2, oxygen [chloroplast] + 2 H+, proton [chloroplast] + 2 Reduced ferredoxin [chloroplast] + [GL0501] MGDG(16:2(7Z,10Z)/16:2(7Z,10Z)) [chloroplastMembrane] → 2 H2O, water [chloroplast] + 2 Oxidized ferredoxin [chloroplast] + [GL0501] MGDG(16:2(7Z,10Z)/16:3(7Z,10Z,13Z)) [chloroplastMembrane] | several | 1.14.19.35 | ATAre_6_3G19990 or ATAre_6_5G14330 | 15545277
digalactosyldiacylglycerol synthase | UDP-alpha-D-galactose [chloroplast] + [GL0501] MGDG(16:1(7Z)/16:1(7Z)) [chloroplastMembrane] → Uridine diphosphate [chloroplast] + H+, proton [chloroplast] + [GL0501] DGDG(16:1(7Z)/16:1(7Z)) [chloroplastMembrane] | several | 2.4.1.241 | - | -
palmitoyl-(glycerolipid) 7-desaturase | O2, oxygen [chloroplast] + 2 H+, proton [chloroplast] + 2 Reduced ferredoxin [chloroplast] + [GL0501] MGDG(18:1(9Z)/16:0), prokaryotic [chloroplastMembrane] → 2 H2O, water [chloroplast] + 2 Oxidized ferredoxin [chloroplast] + [GL0501] MGDG(18:1(9Z)/16:1(7Z)), prokaryotic [chloroplastMembrane] | several | 1.14.19.42 | ATAre_6_3G24930 | 15579662
omega-6 fatty acid desaturase, chloroplastic | O2, oxygen [chloroplast] + 2 H+, proton [chloroplast] + 2 Reduced ferredoxin [chloroplast] + [GL0501] MGDG(18:1(9Z)/16:1(7Z)), prokaryotic [chloroplastMembrane] → 2 H2O, water [chloroplast] + 2 Oxidized ferredoxin [chloroplast] + [GL0501] MGDG(18:2(9Z,12Z)/16:1(7Z)), prokaryotic [chloroplastMembrane] | several | 1.14.19.23 | ATAre_6_4G37940 | -
omega-6 fatty acid desaturase, chloroplastic | O2, oxygen [chloroplast] + 2 H+, proton [chloroplast] + 2 Reduced ferredoxin [chloroplast] + [GL0501] MGDG(18:2(9Z,12Z)/16:1(7Z)), prokaryotic [chloroplastMembrane] → 2 H2O, water [chloroplast] + 2 Oxidized ferredoxin [chloroplast] + [GL0501] MGDG(18:2(9Z,12Z)/16:2(7Z,10Z)), prokaryotic [chloroplastMembrane] | several | 1.14.19.23 | ATAre_6_4G37940 | -
sn-2 acyl-lipid omega-3 desaturase, chloroplastic | O2, oxygen [chloroplast] + 2 H+, proton [chloroplast] + 2 Reduced ferredoxin [chloroplast] + [GL0501] MGDG(18:2(9Z,12Z)/16:2(7Z,10Z)), prokaryotic [chloroplastMembrane] → 2 H2O, water [chloroplast] + 2 Oxidized ferredoxin [chloroplast] + [GL0501] MGDG(18:2(9Z,12Z)/16:3(7Z,10Z,13Z)), prokaryotic [chloroplastMembrane] | several | 1.14.19.35 | ATAre_6_3G19990 or ATAre_6_5G14330 | 15545277
sn-2 acyl-lipid omega-3 desaturase, chloroplastic | O2, oxygen [chloroplast] + 2 H+, proton [chloroplast] + 2 Reduced ferredoxin [chloroplast] + [GL0501] MGDG(18:2(9Z,12Z)/16:3(7Z,10Z,13Z)), prokaryotic [chloroplastMembrane] → 2 H2O, water [chloroplast] + 2 Oxidized ferredoxin [chloroplast] + [GL0501] MGDG(18:3(9Z,12Z,15Z)/16:3(7Z,10Z,13Z)), prokaryotic [chloroplastMembrane] | several | 1.14.19.35 | ATAre_6_3G19990 or ATAre_6_5G14330 | 15545277
sn-2 acyl-lipid omega-3 desaturase, chloroplastic | O2, oxygen [chloroplast] + 2 H+, proton [chloroplast] + 2 Reduced ferredoxin [chloroplast] + [GL0501] MGDG(18:2(9Z,12Z)/16:2(7Z,10Z)), prokaryotic [chloroplastMembrane] → 2 H2O, water [chloroplast] + 2 Oxidized ferredoxin [chloroplast] + [GL0501] MGDG(18:3(9Z,12Z,15Z)/16:2(7Z,10Z)), prokaryotic [chloroplastMembrane] | several | 1.14.19.35 | ATAre_6_3G19990 or ATAre_6_5G14330 | 15545277
sn-2 acyl-lipid omega-3 desaturase, chloroplastic | O2, oxygen [chloroplast] + 2 H+, proton [chloroplast] + 2 Reduced ferredoxin [chloroplast] + [GL0501] MGDG(18:3(9Z,12Z,15Z)/16:2(7Z,10Z)), prokaryotic [chloroplastMembrane] → 2 H2O, water [chloroplast] + 2 Oxidized ferredoxin [chloroplast] + [GL0501] MGDG(18:3(9Z,12Z,15Z)/16:3(7Z,10Z,13Z)), prokaryotic [chloroplastMembrane] | several | 1.14.19.35 | ATAre_6_3G19990 or ATAre_6_5G14330 | 15545277
omega-6 fatty acid desaturase, chloroplastic | O2, oxygen [chloroplast] + 2 H+, proton [chloroplast] + 2 Reduced ferredoxin [chloroplast] + [GL0501] MGDG(18:1(9Z)/16:1(7Z)), prokaryotic [chloroplastMembrane] → 2 H2O, water [chloroplast] + 2 Oxidized ferredoxin [chloroplast] + [GL0501] MGDG(18:1(9Z)/16:2(7Z,10Z)), prokaryotic [chloroplastMembrane] | several | 1.14.19.23 | ATAre_6_4G37940 | -
omega-6 fatty acid desaturase, chloroplastic | O2, oxygen [chloroplast] + 2 H+, proton [chloroplast] + 2 Reduced ferredoxin [chloroplast] + [GL0501] MGDG(18:1(9Z)/16:2(7Z,10Z)), prokaryotic [chloroplastMembrane] → 2 H2O, water [chloroplast] + 2 Oxidized ferredoxin [chloroplast] + [GL0501] MGDG(18:2(9Z,12Z)/16:2(7Z,10Z)), prokaryotic [chloroplastMembrane] | several | 1.14.19.23 | ATAre_6_4G37940 | -
omega-6 fatty acid desaturase, chloroplastic | O2, oxygen [chloroplast] + 2 H+, proton [chloroplast] + 2 Reduced ferredoxin [chloroplast] + [GL0501] MGDG(16:0/16:1(7Z)) [chloroplastMembrane] → 2 H2O, water [chloroplast] + 2 Oxidized ferredoxin [chloroplast] + [GL0501] MGDG(16:0/16:2(7Z,10Z)) [chloroplastMembrane] | several | 1.14.19.23 | ATAre_6_4G37940 | -
sn-2 acyl-lipid omega-3 desaturase, chloroplastic | O2, oxygen [chloroplast] + 2 H+, proton [chloroplast] + 2 Reduced ferredoxin [chloroplast] + [GL0501] MGDG(16:0/16:2(7Z,10Z)) [chloroplastMembrane] → 2 H2O, water [chloroplast] + 2 Oxidized ferredoxin [chloroplast] + [GL0501] MGDG(16:0/16:3(7Z,10Z,13Z)) [chloroplastMembrane] | several | 1.14.19.35 | ATAre_6_3G19990 or ATAre_6_5G14330 | 15545277
omega-6 fatty acid desaturase, chloroplastic | O2, oxygen [chloroplast] + 2 H+, proton [chloroplast] + 2 Reduced ferredoxin [chloroplast] + [GL0501] DGDG(18:1(9Z)/16:0), prokaryotic [chloroplastMembrane] → 2 H2O, water [chloroplast] + 2 Oxidized ferredoxin [chloroplast] + [GL0501] DGDG(18:2(9Z,12Z)/16:0), prokaryotic [chloroplastMembrane] | several | 1.14.19.23 | ATAre_6_4G37940 | -
sn-2 acyl-lipid omega-3 desaturase, chloroplastic | O2, oxygen [chloroplast] + 2 H+, proton [chloroplast] + 2 Reduced ferredoxin [chloroplast] + [GL0501] DGDG(18:2(9Z,12Z)/16:0), prokaryotic [chloroplastMembrane] → 2 H2O, water [chloroplast] + 2 Oxidized ferredoxin [chloroplast] + [GL0501] DGDG(18:3(9Z,12Z,15Z)/16:0), prokaryotic [chloroplastMembrane] | several | 1.14.19.35 | ATAre_6_3G19990 or ATAre_6_5G14330 | 15545277
omega-6 fatty acid desaturase, chloroplastic | O2, oxygen [chloroplast] + 2 H+, proton [chloroplast] + 2 Reduced ferredoxin [chloroplast] + [GL0501] DGDG(18:1(9Z)/16:2(7Z,10Z)), prokaryotic [chloroplastMembrane] → 2 H2O, water [chloroplast] + 2 Oxidized ferredoxin [chloroplast] + [GL0501] DGDG(18:2(9Z,12Z)/16:2(7Z,10Z)), prokaryotic [chloroplastMembrane] | several | 1.14.19.23 | ATAre_6_4G37940 | -
sn-2 acyl-lipid omega-3 desaturase, chloroplastic | O2, oxygen [chloroplast] + 2 H+, proton [chloroplast] + 2 Reduced ferredoxin [chloroplast] + [GL0501] DGDG(18:2(9Z,12Z)/16:2(7Z,10Z)), prokaryotic [chloroplastMembrane] → 2 H2O, water [chloroplast] + 2 Oxidized ferredoxin [chloroplast] + [GL0501] DGDG(18:3(9Z,12Z,15Z)/16:2(7Z,10Z)), prokaryotic [chloroplastMembrane] | several | 1.14.19.35 | ATAre_6_3G19990 or ATAre_6_5G14330 | 15545277
omega-6 fatty acid desaturase, chloroplastic | O2, oxygen [chloroplast] + 2 H+, proton [chloroplast] + 2 Reduced ferredoxin [chloroplast] + [GL0501] DGDG(16:1(7Z)/16:1(7Z)) [chloroplastMembrane] → 2 H2O, water [chloroplast] + 2 Oxidized ferredoxin [chloroplast] + [GL0501] DGDG(16:1(7Z)_16:2(7Z,10Z)) [chloroplastMembrane] | several | 1.14.19.23 | ATAre_6_4G37940 | -
omega-6 fatty acid desaturase, chloroplastic | O2, oxygen [chloroplast] + 2 H+, proton [chloroplast] + 2 Reduced ferredoxin [chloroplast] + [GL0501] DGDG(16:1(7Z)_16:2(7Z,10Z)) [chloroplastMembrane] → 2 H2O, water [chloroplast] + 2 Oxidized ferredoxin [chloroplast] + [GL0501] DGDG(16:2(7Z,10Z)/16:2(7Z,10Z)) [chloroplastMembrane] | several | 1.14.19.23 | ATAre_6_4G37940 | -
sn-2 acyl-lipid omega-3 desaturase, chloroplastic | O2, oxygen [chloroplast] + 2 H+, proton [chloroplast] + 2 Reduced ferredoxin [chloroplast] + [GL0501] DGDG(16:2(7Z,10Z)/16:2(7Z,10Z)) [chloroplastMembrane] → 2 H2O, water [chloroplast] + 2 Oxidized ferredoxin [chloroplast] + [GL0501] DGDG(16:2(7Z,10Z)/16:3(7Z,10Z,13Z)) [chloroplastMembrane] | several | 1.14.19.35 | ATAre_6_3G19990 or ATAre_6_5G14330 | 15545277
sn-2 acyl-lipid omega-3 desaturase, chloroplastic | O2, oxygen [chloroplast] + 2 H+, proton [chloroplast] + 2 Reduced ferredoxin [chloroplast] + [GL0501] DGDG(18:2(9Z,12Z)/16:3(7Z,10Z,13Z)), prokaryotic [chloroplastMembrane] → 2 H2O, water [chloroplast] + 2 Oxidized ferredoxin [chloroplast] + [GL0501] DGDG(18:3(9Z,12Z,15Z)/16:3(7Z,10Z,13Z)), prokaryotic [chloroplastMembrane] | several | 1.14.19.35 | ATAre_6_3G19990 or ATAre_6_5G14330 | 15545277
monogalactosyldiacylglycerol synthase | UDP-alpha-D-galactose [chloroplast] + [GL0201] DG(18:1(9Z)/16:0), prokaryotic [chloroplastMembrane] → Uridine diphosphate [chloroplast] + H+, proton [chloroplast] + [GL0501] MGDG(18:1(9Z)/16:0), prokaryotic [chloroplastMembrane] | several | 2.4.1.46 | - | 11553816

Subsystem: galactolipid synthesis, prokaryotic pathway